Phenylalanine, tyrosine and tryptophan biosynthesis in Bacillus thuringiensis subsp. finitimus (strain YBT-020)
Subsystem of Path2Models BMID000000141584, a genome-scale metabolic model of Bacillus thuringiensis subsp. finitimus (strain YBT-020). It holds 30 reactions and 21 genes.
The model assigns no subsystems; reactions are grouped by the KEGG pathway of their KEGG reaction, so a group may be only a fragment of its pathway. Arrows are two-way because the pipeline did not curate directions.

1. L-serine hydro-lyase [adding 1-C-(indol-3-yl)glycerol 3-phosphate; L-tryptophan and glyceraldehyde-3-phosphate-forming] (MNXR5139_i), EC 4.2.1.20
   H2O + D-glyceraldehyde 3-phosphate + L-tryptophan zwitterion <=> L-serine + (1S,2R)-1-C-(indol-3-yl)glycerol 3-phosphate(2-)  (intracellular)
   Genes: YBT020_06865 or YBT020_06870

2. (1S,2R)-1-C-(indol-3-yl)glycerol 3-phosphate D-glyceraldehyde-3-phosphate-lyase (MNXR5141_i), EC 4.1.2.8, 4.2.1.20
   indole + D-glyceraldehyde 3-phosphate <=> (1S,2R)-1-C-(indol-3-yl)glycerol 3-phosphate(2-)  (intracellular)
   Genes: YBT020_06870

3. 1-(2-Carboxyphenylamino)-1-deoxy-D-ribulose-5-phosphate carboxy-lyase(cyclizing) (MNXR3091_i), EC 4.1.1.48
   H(+) + 1-(2-carboxylatophenylamino)-1-deoxy-D-ribulose 5-phosphate(3-) <=> CO(2) + H2O + (1S,2R)-1-C-(indol-3-yl)glycerol 3-phosphate(2-)  (intracellular)
   Genes: YBT020_06855

4. prephenate hydro-lyase (decarboxylating; phenylpyruvate-forming) (MNXR4404_i), EC 1.3.1.12, 4.2.1.51, 4.2.1.91
   H(+) + prephenate <=> CO(2) + H2O + keto-phenylpyruvate  (intracellular)
   Genes: YBT020_21850

5. L-arogenate hydro-lyase (decarboxylating; L-phenylalanine-forming) (MNXR8552_i), EC 4.2.1.51, 4.2.1.91
   H(+) + L-arogenate(1-) <=> CO(2) + H2O + L-phenylalanine  (intracellular)
   Genes: YBT020_21850

6. Prephenate:NAD+ oxidoreductase(decarboxylating) (MNXR4402_i), EC 1.3.1.12, 1.3.1.43, 1.3.1.52
   prephenate + NAD(+) <=> NADH(2-) + CO(2) + 3-(4-hydroxyphenyl)pyruvate  (intracellular)
   Genes: YBT020_14730

7. L-tyrosine:2-oxoglutarate aminotransferase (MNXR32524_i), EC 2.6.1.1, 2.6.1.5, 2.6.1.57, 2.6.1.9
   2-oxoglutarate + L-tyrosine zwitterion <=> 3-(4-hydroxyphenyl)pyruvate + L-glutamate  (intracellular)
   Genes: YBT020_08375 or YBT020_08240 or YBT020_14735

8. Prephenate:NADP+ oxidoreductase(decarboxylating) (MNXR4403_i), EC 1.3.1.13, 1.3.1.43
   CO(2) + 3-(4-hydroxyphenyl)pyruvate + NADPH <=> NADP(+) + prephenate  (intracellular)
   Genes: YBT020_14730

9. Shikimate:NADP+ 3-oxidoreductase (MNXR55917_i), EC 1.1.1.25, 1.1.1.282
   H(+) + NADPH + 3-Dehydroshikimate <=> NADP(+) + shikimate  (intracellular)
   Genes: YBT020_21350

10. ATP:shikimate 3-phosphotransferase (MNXR4842_i), EC 2.7.1.71
   H(+) + 3-phosphoshikimate + ADP <=> ATP + shikimate  (intracellular)
   Genes: YBT020_20890

11. Shikimate:pyrroloquinoline-quinone 3-oxidoreductase (MNXR59365_i), EC 1.1.5.8, 1.1.99.25
   3-Dehydroshikimate + pyrroloquinoline quinol(3-) <=> pyrroloquinoline quinone + shikimate  (intracellular)
   Genes: YBT020_21350

12. shikimate:NAD+ 3-oxidoreductase (MNXR56274_i), EC 1.1.1.-, 1.1.1.25, 1.1.1.282
   H(+) + NADH(2-) + 3-Dehydroshikimate <=> shikimate + NAD(+)  (intracellular)
   Genes: YBT020_21350

13. L-phenylalanine:NAD+ oxidoreductase (deaminating) (MNXR7121_i), EC 1.4.1.20, 1.4.1.9
   H2O + NAD(+) + L-phenylalanine <=> H(+) + NADH(2-) + NH4(+) + keto-phenylpyruvate  (intracellular)
   Genes: YBT020_08240 or YBT020_08375 or YBT020_14735

14. chorismate pyruvate-lyase (amino-accepting; anthranilate-forming) (MNXR729_i), EC 4.1.3.27
   H(+) + anthranilate + H2O + pyruvate <=> NH4(+) + chorismate(2-)  (intracellular)
   Genes: YBT020_06840 or YBT020_06845

15. 5-O-(1-Carboxyvinyl)-3-phosphoshikimate phosphate-lyase (chorismate-forming) (MNXR1160_i), EC 4.2.3.5
   chorismate(2-) + phosphate <=> 5-O-(1-carboxylatovinyl)-3-phosphonatoshikimate  (intracellular)
   Genes: YBT020_08230 or YBT020_14740

16. Phosphoenolpyruvate:3-phosphoshikimate 5-O-(1-carboxyvinyl)-transferase (MNXR4464_i), EC 2.5.1.19
   3-phosphoshikimate + phosphoenolpyruvate <=> 5-O-(1-carboxylatovinyl)-3-phosphonatoshikimate + phosphate  (intracellular)
   Genes: YBT020_14725

17. Chorismate pyruvate-lyase (amino-accepting) (MNXR32743_i), EC 4.1.3.27
   H(+) + anthranilate + pyruvate + L-glutamate <=> chorismate(2-) + L-glutamine zwitterion  (intracellular)
   Genes: YBT020_06840 or YBT020_06845

18. Chorismate pyruvatemutase (MNXR1159_i), EC 5.4.99.5
   chorismate(2-) <=> prephenate  (intracellular)
   Genes: YBT020_14745

19. L-Phenylalanine:oxygen oxidoreductase (deaminating) (MNXR10200_i), EC 1.4.3.2
   H2O + dioxygen + L-phenylalanine <=> NH4(+) + keto-phenylpyruvate + hydrogen peroxide  (intracellular)
   Genes: YBT020_08240 or YBT020_08375 or YBT020_14735

20. L-Tyrosine:oxygen oxidoreductase (deaminating) (MNXR14134_i), EC 1.4.3.2
   H(+) + H2O + dioxygen + L-tyrosine zwitterion <=> H(+) + NH4(+) + 3-(4-hydroxyphenyl)pyruvate + hydrogen peroxide  (intracellular)
   Genes: YBT020_08240 or YBT020_08375 or YBT020_14735

21. L-tyrosine:pyruvate aminotransferase (MNXR18726_i), EC 2.6.1.58
   pyruvate + L-tyrosine zwitterion <=> 3-(4-hydroxyphenyl)pyruvate + L-alanine zwitterion  (intracellular)
   Genes: YBT020_08240 or YBT020_08375 or YBT020_14735

22. L-phenylalanine:pyruvate aminotransferase (MNXR8072_i), EC 2.6.1.58
   pyruvate + L-phenylalanine <=> keto-phenylpyruvate + L-alanine zwitterion  (intracellular)
   Genes: YBT020_08240 or YBT020_08375 or YBT020_14735

23. L-Phenylalanine:2-oxoglutarate aminotransferase (MNXR32168_i), EC 2.6.1.1, 2.6.1.24, 2.6.1.42, 2.6.1.5, 2.6.1.57, 2.6.1.58, 2.6.1.60, 2.6.1.7, 2.6.1.9
   2-oxoglutarate + L-phenylalanine <=> keto-phenylpyruvate + L-glutamate  (intracellular)
   Genes: YBT020_08240 or YBT020_14735 or YBT020_08375

24. L-Phenylalanine,tetrahydrobiopterin:oxygen oxidoreductase (4-hydroxylating) (MNXR4243_i), EC 1.14.16.1
   5,6,7,8-tetrahydrobiopterin + dioxygen + L-phenylalanine <=> H2O + D-erythro-7,8-dihydrobiopterin + L-tyrosine zwitterion  (intracellular)
   Genes: YBT020_21460

25. L-serine hydro-lyase (adding indole; L-tryptophan-forming) (MNXR5140_i), EC 4.2.1.122, 4.2.1.20
   H2O + L-tryptophan zwitterion <=> indole + L-serine  (intracellular)
   Genes: YBT020_06865 or YBT020_06870

26. Phosphoenolpyruvate:D-erythrose-4-phosphate C-(1-carboxyvinyl)transferase (phosphate hydrolysing, 2-carboxy-2-oxoethyl-forming) (MNXR1486_i), EC 2.5.1.54, 4.1.2.15
   H2O + D-erythrose 4-phosphate(2-) + phosphoenolpyruvate <=> 7-phospho-2-dehydro-3-deoxy-D-arabino-heptonate + phosphate  (intracellular)
   Genes: YBT020_14745

27. 2-Dehydro-3-deoxy-D-arabino-heptonate 7-phosphate phosphate-lyase (cyclyzing) (MNXR1594_i), EC 4.2.3.4, 4.6.1.3
   (-)-3-dehydroquinate + phosphate <=> 7-phospho-2-dehydro-3-deoxy-D-arabino-heptonate  (intracellular)
   Genes: YBT020_08235

28. N-(5-Phospho-D-ribosyl)anthranilate:pyrophosphate phosphoribosyl-transferase (MNXR55047_i), EC 2.4.2.18
   anthranilate + 5-phosphoribosyl diphosphate <=> diphosphate(3-) + N-(5-phosphonato-beta-D-ribosyl)anthranilate  (intracellular)
   Genes: YBT020_06850

29. N-(5-Phospho-beta-D-ribosyl)anthranilate ketol-isomerase (MNXR4422_i), EC 5.3.1.24
   N-(5-phosphonato-beta-D-ribosyl)anthranilate <=> 1-(2-carboxylatophenylamino)-1-deoxy-D-ribulose 5-phosphate(3-)  (intracellular)
   Genes: YBT020_06860

30. 3-Dehydroquinate hydro-lyase (MNXR55233_i), EC 4.2.1.10
   H2O + 3-Dehydroshikimate <=> (-)-3-dehydroquinate  (intracellular)
   Genes: YBT020_20725